Lactobacillus delbrueckii subsp. bulgaricus ATCC BAA-365 (Tjmoutinho/Lactobacillus): genome-scale metabolic model of Lactobacillus delbrueckii subsp. bulgaricus
File 321956.7.xml in the GitHub repository Tjmoutinho/Lactobacillus.

The model has 934 reactions, 1025 metabolites and 466 genes. Metabolites by compartment: cytosol 936, extracellular 89.
The model file names no subsystems; reactions are grouped by the subsystem or pathway that their identifiers have in BiGG, VMH, KEGG or MetaCyc, so a group may be only a fragment of its pathway.

Subsystems (reactions, genes):
- Reactions with no subsystem: 262, 184
- Transport: 90, 72
- Exchange and demand reactions: 90, 0
- Purine metabolism: 47, 36
- Pyrimidine metabolism: 40, 45
- Fatty acid biosynthesis: 18, 4
- Glycolysis / Gluconeogenesis: 17, 22
- Glycine, serine and threonine metabolism: 17, 21
- Porphyrin and chlorophyll metabolism: 16, 2
- Cysteine and methionine metabolism: 15, 18
- Amino sugar and nucleotide sugar metabolism: 12, 10
- One carbon pool by folate: 11, 7
- Folate biosynthesis: 10, 6
- Pantothenate and CoA biosynthesis: 10, 5
- Nicotinate and nicotinamide metabolism: 10, 8
- Pentose phosphate pathway: 10, 11
- Glycerophospholipid metabolism: 9, 13
- Alanine, aspartate and glutamate metabolism: 9, 9
- Terpenoid backbone biosynthesis: 9, 8
- Peptidoglycan biosynthesis: 7, 5
- Galactose metabolism: 7, 8
- Vitamin B6 metabolism: 7, 6
- Pyruvate metabolism: 7, 16
- Fructose and mannose metabolism: 7, 6
- Naphthalene degradation: 7, 5
- Streptomycin biosynthesis: 6, 8
- Propanoate metabolism: 6, 7
- Primary bile acid biosynthesis: 6, 4
- Arginine and proline metabolism: 6, 6
- Fatty acid elongation: 6, 1
- Anthocyanin biosynthesis: 6, 1
- Histidine metabolism: 6, 7
- Ubiquinone and other terpenoid-quinone biosynthesis: 6, 0
- Tryptophan metabolism: 5, 2
- Pentose and glucuronate interconversions: 5, 5
- Atrazine degradation: 4, 3
- Retinol metabolism: 4, 5
- Riboflavin metabolism: 4, 3
- Glyoxylate and dicarboxylate metabolism: 4, 4
- Valine, leucine and isoleucine degradation: 4, 2
- Lysine biosynthesis: 4, 1
- Thiamine metabolism: 4, 7
- Tyrosine metabolism: 4, 10
- Sphingolipid metabolism: 3, 2
- Starch and sucrose metabolism: 3, 5
- Geraniol degradation: 3, 1
- Chloroalkane and chloroalkene degradation: 3, 5
- Drug metabolism - cytochrome P450: 3, 4
- Glutathione metabolism: 3, 3
- D-Glutamine and D-glutamate metabolism: 3, 2
- Limonene and pinene degradation: 2, 1
- Methane metabolism: 2, 5
- beta-Alanine metabolism: 2, 3
- Phenylalanine, tyrosine and tryptophan biosynthesis: 2, 2
- Ascorbate and aldarate metabolism: 2, 2
- Taurine and hypotaurine metabolism: 2, 2
- Phenylalanine metabolism: 2, 5
- Fatty Acid Degradation: 2, 5
- Steroid biosynthesis: 2, 1
- Carbon fixation in photosynthetic organisms: 2, 2
- Ether lipid metabolism: 2, 1
- superpathway of chorismate metabolism: 2, 1
- Polycyclic aromatic hydrocarbon degradation: 2, 1
- D-Alanine metabolism: 2, 2
- Carotenoid biosynthesis: 2, 3
- Glycerolipid metabolism: 2, 5
- Glycosphingolipid biosynthesis - ganglio series: 2, 2
- Zeatin biosynthesis: 2, 1
- Drug metabolism - other enzymes: 2, 2
- Benzoate degradation: 2, 1
- glycine betaine biosynthesis IV (from glycine): 2, 0
- S-adenosyl-L-methionine cycle I: 1, 2
- homospermidine biosynthesis: 1, 1
- (aminomethyl)phosphonate degradation: 1, 1
- Tropane, piperidine and pyridine alkaloid biosynthesis: 1, 1
- Phosphonate and phosphinate metabolism: 1, 1
- pyruvate fermentation to opines: 1, 1
- poly(ribitol phosphate) wall teichoic acid biosynthesis I (B. subtilis): 1, 1
- fructan biosynthesis: 1, 1
- glycerol degradation I: 1, 1
- citrate lyase activation: 1, 1
- Clavulanic acid biosynthesis: 1, 1
- Synthesis and degradation of ketone bodies: 1, 1
- succinoglycan biosynthesis: 1, 2
- Lysine degradation: 1, 0
- Flavone and flavonol biosynthesis: 1, 1
- Butanoate metabolism: 1, 1
- rubber biosynthesis: 1, 1
- Nitrogen metabolism: 1, 1
- sophoraflavanone G biosynthesis: 1, 1
- heterolactic fermentation: 1, 1
- ATP biosynthesis: 1, 5
- Citrate cycle (TCA cycle): 1, 1
- Lipopolysaccharide biosynthesis: 1, 1
- superpathway of methylglyoxal degradation: 1, 3
- lactose degradation II: 1, 1
- Cyanoamino acid metabolism: 1, 1
- Metabolism of xenobiotics by cytochrome P450: 1, 4
- L-methionine salvage from L-homocysteine: 1, 1
- L-lysine biosynthesis V: 1, 1
- C5-Branched dibasic acid metabolism: 1, 1
- sedoheptulose bisphosphate bypass: 1, 4
- pentose phosphate pathway (oxidative branch) I: 1, 1
- 2'-deoxymugineic acid phytosiderophore biosynthesis: 1, 1
- enterobacterial common antigen biosynthesis: 1, 0
- trehalose biosynthesis I: 1, 0
- L-leucine degradation I: 1, 0
- L-isoleucine degradation I: 1, 0

Biomass reaction GramPositiveBiomass auto biomass: 41.2914 ATP + 0.00793966 NAD + 0.00793966 NADP + 0.00793966 CoA + 0.00793966 FAD + 0.00793966 Pyridoxal phosphate + 0.00793966 S-Adenosyl-L-methionine + 0.261005 L-Glutamate + 0.00793966 Heme + 0.00793966 Mn2+ + 0.409331 Glycine + 0.00793966 Zn2+ + 0.267561 L-Alanine + 0.0424026 GTP + 0.323695 L-Lysine + 0.148326 L-Aspartate + 0.00793966 GSH + 0.00793966 Sulfate + 0.193398 L-Arginine + 0.0261242 CTP + 0.261005 L-Glutamine + 0.216753 L-Serine + 0.00793966 TPP + 0.00793966 Cu2+ + 0.113498 L-Methionine + 0.0282247 UTP + 0.00793966 Ca2+ + 0.0544956 L-Tryptophan + 0.176189 L-Phenylalanine + 41.257 H+ + 0.11104 L-Tyrosine + 0.056954 L-Cysteine + 0.00793966 Tetrahydrofolate + 0.00793966 Cl- + 0.34746 L-Leucine + 0.0135174 dATP + 0.00793966 Putrescine + 0.0819482 L-Histidine + 0.161028 L-Proline + 0.148326 L-Asparagine + 0.00793966 Co2+ + 0.307716 L-Valine + 0.186842 L-Threonine + 0.00793966 Calomide + 0.00793966 10-Formyltetrahydrofolate + 0.00793966 K+ + 0.00793966 Riboflavin + 0.0133561 dGTP + 0.00793966 Mg + 0.00793966 Spermidine + 0.270429 L-Isoleucine + 0.00793966 5-Methyltetrahydrofolate + 0.0133561 dCTP + 0.0135174 TTP + 0.00793966 Siroheme + 0.00180606 Bactoprenyl diphosphate + 0.00793966 Fe2+ + 0.00793966 fe3 + 0.00180606 tcam + 0.00793966 ACP + 0.00793966 2-Demethylmenaquinone 8 + 0.00793966 Menaquinone 8 + 0.00858713 phosphatidylethanolamine dioctadecanoyl + 0.00858713 Phosphatidylglycerol dioctadecanoyl + 0.00793966 Ubiquinone-8 + 0.00180606 Peptidoglycan polymer (n subunits) + 0.00180606 glycerol teichoic acid (n=45), linked, unsubstituted + 0.00180606 glycerol teichoic acid (n=45), linked, D-ala substituted + 0.00180606 glycerol teichoic acid (n=45), linked, glucose substituted + 0.00858713 Diisoheptadecanoylphosphatidylethanolamine + 0.00858713 Dianteisoheptadecanoylphosphatidylethanolamine + 0.00858713 Diisoheptadecanoylphosphatidylglycerol + 0.00858713 Dianteisoheptadecanoylphosphatidylglycerol + 0.00180606 Stearoyllipoteichoic acid (n=24), linked, unsubstituted + 0.00180606 Isoheptadecanoyllipoteichoic acid (n=24), linked, unsubstituted + 0.00180606 Anteisoheptadecanoyllipoteichoic acid (n=24), linked, unsubstituted + 0.00180606 Stearoyllipoteichoic acid (n=24), linked, glucose substituted + 0.00180606 Isoheptadecanoyllipoteichoic acid (n=24), linked, glucose substituted + 0.00180606 Anteisoheptadecanoyllipoteichoic acid (n=24), linked, glucose substituted + 0.00180606 Stearoyllipoteichoic acid (n=24), linked, N-acetyl-D-glucosamine + 0.00180606 Isoheptadecanoyllipoteichoic acid (n=24), linked, N-acetyl-D-glucosamine + 0.00180606 Anteisoheptadecanoyllipoteichoic acid (n=24), linked, N-acetyl-D-glucosamine + 0.00180606 Stearoyllipoteichoic acid (n=24), linked, D-alanine substituted + 0.00180606 Isoheptadecanoyllipoteichoic acid (n=24), linked, D-alanine substituted + 0.00180606 Anteisoheptadecanoyllipoteichoic acid (n=24), linked, D-alanine substituted + 0.00858713 Stearoylcardiolipin (B. subtilis) + 0.00858713 Isoheptadecanoylcardiolipin (B. subtilis) + 0.00858713 Anteisoheptadecanoylcardiolipin (B. subtilis) + Protein biosynthesis + DNA replication + RNA transcription => 45.354 H2O + 41.257 ADP + 41.2491 Phosphate + 0.184893 PPi + 0.00793966 Dimethylbenzimidazole + 0.00793966 Cobinamide + Biomass + 0.00793966 apo-ACP + 0.00722423 Peptidoglycan polymer (n-1 subunits)